# Cornified envelope formation - Winmispira thermophila DSM 6578
KEGG pathway stq04382
Organism: Winmispira thermophila DSM 6578 (Prokaryotes > Bacteria > Spirochaetota > Winmispira)
The steps and any description are KEGG's general ones. This genome's genes are matched to them by orthology.
Class: Organismal Systems > Development and regeneration

Genes:
  Spith_2085: short-chain dehydrogenase/reductase SDR [K04708; EC 1.1.1.102]
  Spith_1530: glycoside hydrolase family 30 [K01201; EC 3.2.1.45]
